Nucleotide metabolism in Homo sapiens (part 2 of 2)
Subsystem of ecModel_batch (SysBioChalmers/EnzymeConstrained_humanModels), a genome-scale metabolic model of Homo sapiens. It holds 417 reactions and 139 genes.

202. (No2)
   1.9841e-07 prot_P22392 [extracellular] + pmet_HMR_7884 [nucleus] => ATP [nucleus] + UDP [nucleus]
   Genes: NME2

203. (reversible) (No1)
   UMP [nucleus] + UTP [nucleus] + 1.4775e-06 prot_P30085 [extracellular] => 2 UDP [nucleus]
   Genes: CMPK1

204. (reversible) (No1)
   dCMP [nucleus] + UTP [nucleus] + 3.8052e-06 prot_P30085 [extracellular] => dCDP [nucleus] + UDP [nucleus]
   Genes: CMPK1

205. (No1)
   dCDP [nucleus] + UDP [nucleus] + 1.4775e-06 prot_P30085 [extracellular] => dCMP [nucleus] + UTP [nucleus]
   Genes: CMPK1

206. (reversible) (No1)
   ATP [nucleus] + dCMP [nucleus] + 3.8052e-06 prot_P30085 [extracellular] => ADP [nucleus] + dCDP [nucleus]
   Genes: CMPK1

207. (No1)
   ADP [nucleus] + dCDP [nucleus] + 1.4775e-06 prot_P30085 [extracellular] => ATP [nucleus] + dCMP [nucleus]
   Genes: CMPK1

208. (reversible) (No1)
   dCMP [nucleus] + GTP [nucleus] + 3.8052e-06 prot_P30085 [extracellular] => dCDP [nucleus] + GDP [nucleus]
   Genes: CMPK1

209. (No1)
   dCDP [nucleus] + GDP [nucleus] + 7.3099e-06 prot_P30085 [extracellular] => dCMP [nucleus] + GTP [nucleus]
   Genes: CMPK1

210. (No1)
   CDP [nucleus] + dCDP [nucleus] + 1.4775e-06 prot_P30085 [extracellular] => CMP [nucleus] + dCTP [nucleus]
   Genes: CMPK1

211. (reversible) (No1)
   dCTP [nucleus] + UMP [nucleus] + 1.4775e-06 prot_P30085 [extracellular] => dCDP [nucleus] + UDP [nucleus]
   Genes: CMPK1

212. (reversible) (arm)
   ATP + dCDP => pmet_HMR_7891_REV  (nucleus)
   Genes: NME1-NME2 or NME1 or NME2

213. (reversible) (No1)
   1.0522e-06 prot_P15531 [extracellular] + pmet_HMR_7891_REV [nucleus] => ADP [nucleus] + dCTP [nucleus]
   Genes: NME1

214. (reversible) (No1)
   CMP [nucleus] + dCTP [nucleus] + 2.1368e-06 prot_P30085 [extracellular] => CDP [nucleus] + dCDP [nucleus]
   Genes: CMPK1

215. (reversible) (arm)
   ATP + CDP => pmet_HMR_7885_REV  (nucleus)
   Genes: NME1-NME2 or NME1 or NME2

216. (reversible) (No1)
   1.0522e-06 prot_P15531 [extracellular] + pmet_HMR_7885_REV [nucleus] => ADP [nucleus] + CTP [nucleus]
   Genes: NME1

217. (reversible) (No2)
   1.0522e-06 prot_P22392 [extracellular] + pmet_HMR_7885_REV [nucleus] => ADP [nucleus] + CTP [nucleus]
   Genes: NME2

218. (reversible) (No2)
   1.0522e-06 prot_P22392 [extracellular] + pmet_HMR_7891_REV [nucleus] => ADP [nucleus] + dCTP [nucleus]
   Genes: NME2

219. (reversible) (No1)
   CMP [nucleus] + UTP [nucleus] + 2.1368e-06 prot_P30085 [extracellular] => CDP [nucleus] + UDP [nucleus]
   Genes: CMPK1

220. (reversible) (No2)
   1.0522e-06 prot_P22392 [extracellular] + pmet_HMR_7892_REV [nucleus] => ADP [nucleus] + dATP [nucleus]
   Genes: NME2

221. (reversible) (No1)
   GTP [nucleus] + UMP [nucleus] + 1.4775e-06 prot_P30085 [extracellular] => GDP [nucleus] + UDP [nucleus]
   Genes: CMPK1

222. (reversible) (No1)
   ATP [nucleus] + UMP [nucleus] + 1.4775e-06 prot_P30085 [extracellular] => ADP [nucleus] + UDP [nucleus]
   Genes: CMPK1

223. (No2)
   1.9841e-07 prot_P22392 [extracellular] + pmet_HMR_7892 [nucleus] => ATP [nucleus] + dADP [nucleus]
   Genes: NME2

224. (No2)
   1.9841e-07 prot_P22392 [extracellular] + pmet_HMR_7891 [nucleus] => ATP [nucleus] + dCDP [nucleus]
   Genes: NME2

225. (reversible) (arm)
   ATP + dGDP => pmet_HMR_7888_REV  (nucleus)
   Genes: NME1-NME2 or NME1 or NME2

226. (reversible) (No1)
   1.0522e-06 prot_P15531 [extracellular] + pmet_HMR_7888_REV [nucleus] => ADP [nucleus] + dGTP [nucleus]
   Genes: NME1

227. (reversible) (No1)
   CMP [nucleus] + dGTP [nucleus] + 2.1368e-06 prot_P30085 [extracellular] => CDP [nucleus] + dGDP [nucleus]
   Genes: CMPK1

228. (reversible) (No2)
   1.0522e-06 prot_P22392 [extracellular] + pmet_HMR_7888_REV [nucleus] => ADP [nucleus] + dGTP [nucleus]
   Genes: NME2

229. (No2)
   1.9841e-07 prot_P22392 [extracellular] + pmet_HMR_7888 [nucleus] => ATP [nucleus] + dGDP [nucleus]
   Genes: NME2

230. (No2)
   1.213e-06 prot_P22392 [extracellular] + pmet_HMR_7885 [nucleus] => ATP [nucleus] + CDP [nucleus]
   Genes: NME2

231. (No1)
   GDP [cytosol] + UDP [cytosol] + 7.3099e-06 prot_P30085 [extracellular] => GTP [cytosol] + UMP [cytosol]
   Genes: CMPK1

232. (No1)
   GDP [nucleus] + UDP [nucleus] + 7.3099e-06 prot_P30085 [extracellular] => GTP [nucleus] + UMP [nucleus]
   Genes: CMPK1

233. (No1)
   ADP [mitochondria] + UDP [mitochondria] + 1.4775e-06 prot_Q5EBM0 [extracellular] => ATP [mitochondria] + UMP [mitochondria]
   Genes: CMPK2

234. (arm)
   H2O + UMP => pmet_HMR_7717  (mitochondria)
   Genes: NT5C2 or NT5C3A or NT5C or NT5E or NT5C3B

235. (No1)
   9.6117e-07 prot_P49902 [extracellular] + pmet_HMR_7717 [mitochondria] => Pi [mitochondria] + uridine [mitochondria]
   Genes: NT5C2

236. (No2)
   9.6117e-07 prot_Q9H0P0 [extracellular] + pmet_HMR_7717 [mitochondria] => Pi [mitochondria] + uridine [mitochondria]
   Genes: NT5C3A

237. (No3)
   2.8607e-07 prot_Q8TCD5 [extracellular] + pmet_HMR_7717 [mitochondria] => Pi [mitochondria] + uridine [mitochondria]
   Genes: NT5C

238. (No4)
   9.6117e-07 prot_P21589 [extracellular] + pmet_HMR_7717 [mitochondria] => Pi [mitochondria] + uridine [mitochondria]
   Genes: NT5E

239. (No5)
   9.6117e-07 prot_Q969T7 [extracellular] + pmet_HMR_7717 [mitochondria] => Pi [mitochondria] + uridine [mitochondria]
   Genes: NT5C3B

240. (reversible) (No1)
   ATP [mitochondria] + UMP [mitochondria] + 1.4775e-06 prot_Q5EBM0 [extracellular] => ADP [mitochondria] + UDP [mitochondria]
   Genes: CMPK2

241. (No1)
   ADP [nucleus] + UDP [nucleus] + 1.4775e-06 prot_P30085 [extracellular] => ATP [nucleus] + UMP [nucleus]
   Genes: CMPK1

242. (arm)
   ADP + GTP => pmet_HMR_7882  (nucleus)
   Genes: NME1-NME2 or NME1 or NME2

243. (No1)
   5.623e-06 prot_P15531 [extracellular] + pmet_HMR_7882 [nucleus] => ATP [nucleus] + GDP [nucleus]
   Genes: NME1

244. (No2)
   5.623e-06 prot_P22392 [extracellular] + pmet_HMR_7882 [nucleus] => ATP [nucleus] + GDP [nucleus]
   Genes: NME2

245. (arm)
   cGMP + H2O => pmet_HMR_8083  (nucleus)
   Genes: PDE8A or PDE4C or ENSG00000112541 or PDE4D or IL18BP or PDE5A or PDE3B or PDE6D or PDE9A or PDE7A

246. (No1)
   0.00023343 prot_O60658 [extracellular] + pmet_HMR_8083 [nucleus] => GMP [nucleus] + H+ [nucleus]
   Genes: PDE8A

247. (No2)
   0.00023343 prot_Q08493 [extracellular] + pmet_HMR_8083 [nucleus] => GMP [nucleus] + H+ [nucleus]
   Genes: PDE4C

248. (No3)
   0.00012626 prot_Q9Y233 [extracellular] + pmet_HMR_8083 [nucleus] => GMP [nucleus] + H+ [nucleus]
   Genes: ENSG00000112541

249. (No4)
   0.00023343 prot_Q08499 [extracellular] + pmet_HMR_8083 [nucleus] => GMP [nucleus] + H+ [nucleus]
   Genes: PDE4D

250. (No5)
   0.00012626 prot_O95998 [extracellular] + pmet_HMR_8083 [nucleus] => GMP [nucleus] + H+ [nucleus]
   Genes: IL18BP

251. (No6)
   0.00012626 prot_O76074 [extracellular] + pmet_HMR_8083 [nucleus] => GMP [nucleus] + H+ [nucleus]
   Genes: PDE5A

252. (No7)
   4.1646e-07 prot_Q13370 [extracellular] + pmet_HMR_8083 [nucleus] => GMP [nucleus] + H+ [nucleus]
   Genes: PDE3B

253. (No8)
   0.00012626 prot_O43924 [extracellular] + pmet_HMR_8083 [nucleus] => GMP [nucleus] + H+ [nucleus]
   Genes: PDE6D

254. (No9)
   0.00012626 prot_O76083 [extracellular] + pmet_HMR_8083 [nucleus] => GMP [nucleus] + H+ [nucleus]
   Genes: PDE9A

255. (No10)
   0.00023343 prot_Q13946 [extracellular] + pmet_HMR_8083 [nucleus] => GMP [nucleus] + H+ [nucleus]
   Genes: PDE7A

256. (arm)
   cGMP + H2O => pmet_HMR_8085  (Golgi apparatus)
   Genes: PDE8A or PDE4C or ENSG00000112541 or PDE4D or IL18BP or PDE5A or PDE3B or PDE6D or PDE9A or PDE7A

257. (No1)
   0.00023343 prot_O60658 [extracellular] + pmet_HMR_8085 [Golgi apparatus] => GMP [Golgi apparatus] + H+ [Golgi apparatus]
   Genes: PDE8A

258. (No2)
   0.00023343 prot_Q08493 [extracellular] + pmet_HMR_8085 [Golgi apparatus] => GMP [Golgi apparatus] + H+ [Golgi apparatus]
   Genes: PDE4C

259. (No3)
   0.00012626 prot_Q9Y233 [extracellular] + pmet_HMR_8085 [Golgi apparatus] => GMP [Golgi apparatus] + H+ [Golgi apparatus]
   Genes: ENSG00000112541

260. (No4)
   0.00023343 prot_Q08499 [extracellular] + pmet_HMR_8085 [Golgi apparatus] => GMP [Golgi apparatus] + H+ [Golgi apparatus]
   Genes: PDE4D

261. (No5)
   0.00012626 prot_O95998 [extracellular] + pmet_HMR_8085 [Golgi apparatus] => GMP [Golgi apparatus] + H+ [Golgi apparatus]
   Genes: IL18BP

262. (No6)
   0.00012626 prot_O76074 [extracellular] + pmet_HMR_8085 [Golgi apparatus] => GMP [Golgi apparatus] + H+ [Golgi apparatus]
   Genes: PDE5A

263. (No7)
   4.1646e-07 prot_Q13370 [extracellular] + pmet_HMR_8085 [Golgi apparatus] => GMP [Golgi apparatus] + H+ [Golgi apparatus]
   Genes: PDE3B

264. (No8)
   0.00012626 prot_O43924 [extracellular] + pmet_HMR_8085 [Golgi apparatus] => GMP [Golgi apparatus] + H+ [Golgi apparatus]
   Genes: PDE6D

265. (No9)
   0.00012626 prot_O76083 [extracellular] + pmet_HMR_8085 [Golgi apparatus] => GMP [Golgi apparatus] + H+ [Golgi apparatus]
   Genes: PDE9A

266. (No10)
   0.00023343 prot_Q13946 [extracellular] + pmet_HMR_8085 [Golgi apparatus] => GMP [Golgi apparatus] + H+ [Golgi apparatus]
   Genes: PDE7A

267. (arm)
   cAMP + H2O => pmet_HMR_8087  (Golgi apparatus)
   Genes: PDE8A or PDE4C or ENSG00000112541 or PDE4D or IL18BP or PDE5A or PDE3B or PDE6D or PDE9A or PDE7A

268. (No1)
   4.1459e-05 prot_O60658 [extracellular] + pmet_HMR_8087 [Golgi apparatus] => AMP [Golgi apparatus] + H+ [Golgi apparatus]
   Genes: PDE8A

269. (No2)
   4.1459e-05 prot_Q08493 [extracellular] + pmet_HMR_8087 [Golgi apparatus] => AMP [Golgi apparatus] + H+ [Golgi apparatus]
   Genes: PDE4C

270. (No3)
   4.8991e-07 prot_Q9Y233 [extracellular] + pmet_HMR_8087 [Golgi apparatus] => AMP [Golgi apparatus] + H+ [Golgi apparatus]
   Genes: ENSG00000112541

271. (No4)
   4.1459e-05 prot_Q08499 [extracellular] + pmet_HMR_8087 [Golgi apparatus] => AMP [Golgi apparatus] + H+ [Golgi apparatus]
   Genes: PDE4D

272. (No5)
   4.1459e-05 prot_O95998 [extracellular] + pmet_HMR_8087 [Golgi apparatus] => AMP [Golgi apparatus] + H+ [Golgi apparatus]
   Genes: IL18BP

273. (No6)
   6.3131e-08 prot_O76074 [extracellular] + pmet_HMR_8087 [Golgi apparatus] => AMP [Golgi apparatus] + H+ [Golgi apparatus]
   Genes: PDE5A

274. (No7)
   4.8991e-07 prot_Q13370 [extracellular] + pmet_HMR_8087 [Golgi apparatus] => AMP [Golgi apparatus] + H+ [Golgi apparatus]
   Genes: PDE3B

275. (No8)
   4.1459e-05 prot_O43924 [extracellular] + pmet_HMR_8087 [Golgi apparatus] => AMP [Golgi apparatus] + H+ [Golgi apparatus]
   Genes: PDE6D

276. (No9)
   6.3131e-08 prot_O76083 [extracellular] + pmet_HMR_8087 [Golgi apparatus] => AMP [Golgi apparatus] + H+ [Golgi apparatus]
   Genes: PDE9A

277. (No10)
   4.1459e-05 prot_Q13946 [extracellular] + pmet_HMR_8087 [Golgi apparatus] => AMP [Golgi apparatus] + H+ [Golgi apparatus]
   Genes: PDE7A

278. (arm)
   ADP-glucose + H2O => pmet_HMR_8443  (cytosol)
   Genes: NUDT5 or ADPRM or NUDT9

279. (No1)
   1.9984e-06 prot_Q9UKK9 [extracellular] + pmet_HMR_8443 [cytosol] => AMP [cytosol] + glucose-1-phosphate [cytosol] + 2 H+ [cytosol]
   Genes: NUDT5

280. (No2)
   1.298e-06 prot_Q3LIE5 [extracellular] + pmet_HMR_8443 [cytosol] => AMP [cytosol] + glucose-1-phosphate [cytosol] + 2 H+ [cytosol]
   Genes: ADPRM

281. (No3)
   3.0525e-05 prot_Q9BW91 [extracellular] + pmet_HMR_8443 [cytosol] => AMP [cytosol] + glucose-1-phosphate [cytosol] + 2 H+ [cytosol]
   Genes: NUDT9

282. (arm)
   ADP-mannose + H2O => pmet_HMR_8444  (cytosol)
   Genes: NUDT5 or ADPRM or NUDT9

283. (No1)
   2.8345e-06 prot_Q9UKK9 [extracellular] + pmet_HMR_8444 [cytosol] => AMP [cytosol] + 2 H+ [cytosol] + mannose-1-phosphate [cytosol]
   Genes: NUDT5

284. (No2)
   1.1574e-06 prot_Q3LIE5 [extracellular] + pmet_HMR_8444 [cytosol] => AMP [cytosol] + 2 H+ [cytosol] + mannose-1-phosphate [cytosol]
   Genes: ADPRM

285. (No3)
   4.6296e-06 prot_Q9BW91 [extracellular] + pmet_HMR_8444 [cytosol] => AMP [cytosol] + 2 H+ [cytosol] + mannose-1-phosphate [cytosol]
   Genes: NUDT9

286. (arm)
   ATP + 2 H2O => pmet_HMR_8474  (extracellular)
   Genes: ENTPD2 or ENTPD1 or CANT1 or ENTPD5 or ENTPD4 or ENTPD6

287. (No1)
   0.0011574 prot_Q9Y5L3 + pmet_HMR_8474 => AMP + 2 H+ + 2 Pi  (extracellular)
   Genes: ENTPD2

288. (No2)
   3.23e-07 prot_P49961 + pmet_HMR_8474 => AMP + 2 H+ + 2 Pi  (extracellular)
   Genes: ENTPD1

289. (No3)
   1.1671e-06 prot_Q8WVQ1 + pmet_HMR_8474 => AMP + 2 H+ + 2 Pi  (extracellular)
   Genes: CANT1

290. (No4)
   7.2527e-08 prot_O75356 + pmet_HMR_8474 => AMP + 2 H+ + 2 Pi  (extracellular)
   Genes: ENTPD5

291. (No5)
   1.1671e-06 prot_Q9Y227 + pmet_HMR_8474 => AMP + 2 H+ + 2 Pi  (extracellular)
   Genes: ENTPD4

292. (No6)
   1.1671e-06 prot_O75354 + pmet_HMR_8474 => AMP + 2 H+ + 2 Pi  (extracellular)
   Genes: ENTPD6

293. (arm)
   H+ + NADPH + oxidized thioredoxin => pmet_HMR_8482  (mitochondria)
   Genes: TXNRD2 or TXNRD3 or TXNRD1

294. (No1)
   8.3417e-06 prot_Q9NNW7 [extracellular] + pmet_HMR_8482 [mitochondria] => NADP+ [mitochondria] + thioredoxin [mitochondria]
   Genes: TXNRD2

295. (No2)
   8.3417e-06 prot_Q86VQ6 [extracellular] + pmet_HMR_8482 [mitochondria] => NADP+ [mitochondria] + thioredoxin [mitochondria]
   Genes: TXNRD3

296. (No3)
   8.3417e-06 prot_Q16881 [extracellular] + pmet_HMR_8482 [mitochondria] => NADP+ [mitochondria] + thioredoxin [mitochondria]
   Genes: TXNRD1

297. (arm)
   H2O + UDP => pmet_HMR_8485  (Golgi apparatus)
   Genes: CANT1 or ENTPD4 or ENTPD6

298. (No1)
   1.1671e-06 prot_Q8WVQ1 [extracellular] + pmet_HMR_8485 [Golgi apparatus] => H+ [Golgi apparatus] + Pi [Golgi apparatus] + UMP [Golgi apparatus]
   Genes: CANT1

299. (No2)
   1.1671e-06 prot_Q9Y227 [extracellular] + pmet_HMR_8485 [Golgi apparatus] => H+ [Golgi apparatus] + Pi [Golgi apparatus] + UMP [Golgi apparatus]
   Genes: ENTPD4

300. (No3)
   1.1671e-06 prot_O75354 [extracellular] + pmet_HMR_8485 [Golgi apparatus] => H+ [Golgi apparatus] + Pi [Golgi apparatus] + UMP [Golgi apparatus]
   Genes: ENTPD6

301. (arm)
   H2O + UMP => pmet_HMR_8487  (extracellular)
   Genes: NT5C3A or NT5E

302. (No1)
   9.6117e-07 prot_Q9H0P0 + pmet_HMR_8487 => Pi + uridine  (extracellular)
   Genes: NT5C3A

303. (No2)
   9.6117e-07 prot_P21589 + pmet_HMR_8487 => Pi + uridine  (extracellular)
   Genes: NT5E

304. (No1)
   H2O [cytosol] + XTP [cytosol] + 4.2735e-07 prot_Q9BY32 [extracellular] => H+ [cytosol] + PPi [cytosol] + xanthosine-5-phosphate [cytosol]
   Genes: ITPA

305. (No1)
   H2O [cytosol] + ITP [cytosol] + 4.2735e-07 prot_Q9BY32 [extracellular] => H+ [cytosol] + IMP [cytosol] + PPi [cytosol]
   Genes: ITPA

306. (reversible) (No1)
   CMP [cytosol] + GTP [cytosol] + 2.1368e-06 prot_P30085 [extracellular] => CDP [cytosol] + GDP [cytosol]
   Genes: CMPK1

307. (reversible) (No1)
   ATP [cytosol] + CMP [cytosol] + 2.1368e-06 prot_P30085 [extracellular] => ADP [cytosol] + CDP [cytosol]
   Genes: CMPK1

308. (reversible) (No1)
   ATP [mitochondria] + CMP [mitochondria] + 2.1368e-06 prot_Q5EBM0 [extracellular] => ADP [mitochondria] + CDP [mitochondria]
   Genes: CMPK2

309. (No1)
   ADP [mitochondria] + CDP [mitochondria] + 1.4775e-06 prot_Q5EBM0 [extracellular] => ATP [mitochondria] + CMP [mitochondria]
   Genes: CMPK2

310. (reversible) (No1)
   AMP [mitochondria] + GTP [mitochondria] + 2.3742e-06 prot_Q9UIJ7 [extracellular] => ADP [mitochondria] + GDP [mitochondria]
   Genes: AK3

311. (reversible) (arm)
   ATP + GDP => pmet_HMR_7882_REV  (nucleus)
   Genes: NME1-NME2 or NME1 or NME2

312. (reversible) (No1)
   1.0522e-06 prot_P15531 [extracellular] + pmet_HMR_7882_REV [nucleus] => ADP [nucleus] + GTP [nucleus]
   Genes: NME1

313. (reversible) (No2)
   1.0522e-06 prot_P22392 [extracellular] + pmet_HMR_7882_REV [nucleus] => ADP [nucleus] + GTP [nucleus]
   Genes: NME2

314. (reversible) (arm)
   ATP + UDP => pmet_HMR_7883_REV  (mitochondria)
   Genes: NME1-NME2 or NME3 or NME4 or NME7 or AK9 or NME6 or NME1 or NME2

315. (reversible) (No1)
   1.0522e-06 prot_Q13232 [extracellular] + pmet_HMR_7883_REV [mitochondria] => ADP [mitochondria] + UTP [mitochondria]
   Genes: NME3

316. (arm)
   ADP + UTP => pmet_HMR_7883  (mitochondria)
   Genes: NME1-NME2 or NME3 or NME4 or NME7 or AK9 or NME6 or NME1 or NME2

317. (No1)
   1.9841e-07 prot_Q13232 [extracellular] + pmet_HMR_7883 [mitochondria] => ATP [mitochondria] + UDP [mitochondria]
   Genes: NME3

318. (No2)
   1.9841e-07 prot_O00746 [extracellular] + pmet_HMR_7883 [mitochondria] => ATP [mitochondria] + UDP [mitochondria]
   Genes: NME4

319. (No3)
   1.9841e-07 prot_Q9Y5B8 [extracellular] + pmet_HMR_7883 [mitochondria] => ATP [mitochondria] + UDP [mitochondria]
   Genes: NME7

320. (No4)
   5.5556e-07 prot_Q5TCS8 [extracellular] + pmet_HMR_7883 [mitochondria] => ATP [mitochondria] + UDP [mitochondria]
   Genes: AK9

321. (No5)
   1.9841e-07 prot_O75414 [extracellular] + pmet_HMR_7883 [mitochondria] => ATP [mitochondria] + UDP [mitochondria]
   Genes: NME6

322. (No6)
   1.9841e-07 prot_P15531 [extracellular] + pmet_HMR_7883 [mitochondria] => ATP [mitochondria] + UDP [mitochondria]
   Genes: NME1

323. (No7)
   1.9841e-07 prot_P22392 [extracellular] + pmet_HMR_7883 [mitochondria] => ATP [mitochondria] + UDP [mitochondria]
   Genes: NME2

324. (reversible) (No2)
   1.0522e-06 prot_O00746 [extracellular] + pmet_HMR_7883_REV [mitochondria] => ADP [mitochondria] + UTP [mitochondria]
   Genes: NME4

325. (reversible) (No3)
   1.0522e-06 prot_Q9Y5B8 [extracellular] + pmet_HMR_7883_REV [mitochondria] => ADP [mitochondria] + UTP [mitochondria]
   Genes: NME7

326. (reversible) (No4)
   1.0522e-06 prot_Q5TCS8 [extracellular] + pmet_HMR_7883_REV [mitochondria] => ADP [mitochondria] + UTP [mitochondria]
   Genes: AK9

327. (reversible) (No5)
   1.0522e-06 prot_O75414 [extracellular] + pmet_HMR_7883_REV [mitochondria] => ADP [mitochondria] + UTP [mitochondria]
   Genes: NME6

328. (reversible) (No6)
   1.0522e-06 prot_P15531 [extracellular] + pmet_HMR_7883_REV [mitochondria] => ADP [mitochondria] + UTP [mitochondria]
   Genes: NME1

329. (reversible) (No7)
   1.0522e-06 prot_P22392 [extracellular] + pmet_HMR_7883_REV [mitochondria] => ADP [mitochondria] + UTP [mitochondria]
   Genes: NME2

330. (reversible) (arm)
   ATP + UDP => pmet_HMR_7884_REV  (nucleus)
   Genes: NME1-NME2 or NME1 or NME2

331. (reversible) (No1)
   1.0522e-06 prot_P15531 [extracellular] + pmet_HMR_7884_REV [nucleus] => ADP [nucleus] + UTP [nucleus]
   Genes: NME1

332. (reversible) (No2)
   1.0522e-06 prot_P22392 [extracellular] + pmet_HMR_7884_REV [nucleus] => ADP [nucleus] + UTP [nucleus]
   Genes: NME2

333. (reversible) (No1)
   ATP [nucleus] + CMP [nucleus] + 2.1368e-06 prot_P30085 [extracellular] => ADP [nucleus] + CDP [nucleus]
   Genes: CMPK1

334. (reversible) (No1)
   CMP [nucleus] + GTP [nucleus] + 2.1368e-06 prot_P30085 [extracellular] => CDP [nucleus] + GDP [nucleus]
   Genes: CMPK1

335. (No1)
   ATP [mitochondria] + dUMP [mitochondria] + 5.787e-05 prot_P23919 [extracellular] => ADP [mitochondria] + dUDP [mitochondria]
   Genes: DTYMK

336. (No1)
   ATP [cytosol] + deoxyuridine [cytosol] + 5.2411e-05 prot_P04183 [extracellular] => ADP [cytosol] + dUMP [cytosol] + H+ [cytosol]
   Genes: TK1

337. (No1)
   2-deoxy-D-ribose-1-phosphate [cytosol] + uracil [cytosol] + 6.5591e-05 prot_Q16831 [extracellular] => deoxyuridine [cytosol] + Pi [cytosol]
   Genes: UPP1

338. (reversible) (No1)
   deoxyuridine [cytosol] + Pi [cytosol] + 6.5591e-05 prot_Q16831 [extracellular] => 2-deoxy-D-ribose-1-phosphate [cytosol] + uracil [cytosol]
   Genes: UPP1

339. (No1)
   ATP [mitochondria] + deoxyuridine [mitochondria] + 5.2411e-05 prot_O00142 [extracellular] => ADP [mitochondria] + dUMP [mitochondria] + H+ [mitochondria]
   Genes: TK2

340. (No1)
   dUMP [mitochondria] + H2O [mitochondria] + 2.8607e-07 prot_Q8TCD5 [extracellular] => deoxyuridine [mitochondria] + Pi [mitochondria]
   Genes: NT5C

341. (arm)
   ADP + dITP => pmet_HMR_7878  (cytosol)
   Genes: NME1-NME2 or NME3 or NME4 or NME7 or NME6 or NME1 or NME2

342. (No1)
   1.9841e-07 prot_Q13232 [extracellular] + pmet_HMR_7878 [cytosol] => ATP [cytosol] + dIDP [cytosol]
   Genes: NME3

343. (reversible) (arm)
   ATP + dIDP => pmet_HMR_7878_REV  (cytosol)
   Genes: NME1-NME2 or NME3 or NME4 or NME7 or NME6 or NME1 or NME2

344. (reversible) (No1)
   1.0522e-06 prot_Q13232 [extracellular] + pmet_HMR_7878_REV [cytosol] => ADP [cytosol] + dITP [cytosol]
   Genes: NME3

345. (No1)
   dITP [cytosol] + H2O [cytosol] + 4.2735e-07 prot_Q9BY32 [extracellular] => dIMP [cytosol] + H+ [cytosol] + PPi [cytosol]
   Genes: ITPA

346. (No1)
   dIMP [cytosol] + H2O [cytosol] + 2.8607e-07 prot_Q8TCD5 [extracellular] => deoxyinosine [cytosol] + Pi [cytosol]
   Genes: NT5C

347. (reversible) (No2)
   1.0522e-06 prot_O00746 [extracellular] + pmet_HMR_7878_REV [cytosol] => ADP [cytosol] + dITP [cytosol]
   Genes: NME4

348. (reversible) (No3)
   1.0522e-06 prot_Q9Y5B8 [extracellular] + pmet_HMR_7878_REV [cytosol] => ADP [cytosol] + dITP [cytosol]
   Genes: NME7

349. (reversible) (No4)
   1.0522e-06 prot_O75414 [extracellular] + pmet_HMR_7878_REV [cytosol] => ADP [cytosol] + dITP [cytosol]
   Genes: NME6

350. (reversible) (No5)
   1.0522e-06 prot_P15531 [extracellular] + pmet_HMR_7878_REV [cytosol] => ADP [cytosol] + dITP [cytosol]
   Genes: NME1

351. (reversible) (No6)
   1.0522e-06 prot_P22392 [extracellular] + pmet_HMR_7878_REV [cytosol] => ADP [cytosol] + dITP [cytosol]
   Genes: NME2

352. (No2)
   1.9841e-07 prot_O00746 [extracellular] + pmet_HMR_7878 [cytosol] => ATP [cytosol] + dIDP [cytosol]
   Genes: NME4

353. (No3)
   1.9841e-07 prot_Q9Y5B8 [extracellular] + pmet_HMR_7878 [cytosol] => ATP [cytosol] + dIDP [cytosol]
   Genes: NME7

354. (No4)
   1.9841e-07 prot_O75414 [extracellular] + pmet_HMR_7878 [cytosol] => ATP [cytosol] + dIDP [cytosol]
   Genes: NME6

355. (No5)
   1.9841e-07 prot_P15531 [extracellular] + pmet_HMR_7878 [cytosol] => ATP [cytosol] + dIDP [cytosol]
   Genes: NME1

356. (No6)
   1.9841e-07 prot_P22392 [extracellular] + pmet_HMR_7878 [cytosol] => ATP [cytosol] + dIDP [cytosol]
   Genes: NME2

357. (arm)
   ADP + dITP => pmet_HMR_7881  (nucleus)
   Genes: NME1-NME2 or NME1 or NME2

358. (No1)
   1.9841e-07 prot_P15531 [extracellular] + pmet_HMR_7881 [nucleus] => ATP [nucleus] + dIDP [nucleus]
   Genes: NME1

359. (reversible) (arm)
   ATP + dIDP => pmet_HMR_7881_REV  (nucleus)
   Genes: NME1-NME2 or NME1 or NME2

360. (reversible) (No1)
   1.0522e-06 prot_P15531 [extracellular] + pmet_HMR_7881_REV [nucleus] => ADP [nucleus] + dITP [nucleus]
   Genes: NME1

361. (reversible) (No2)
   1.0522e-06 prot_P22392 [extracellular] + pmet_HMR_7881_REV [nucleus] => ADP [nucleus] + dITP [nucleus]
   Genes: NME2

362. (No2)
   1.9841e-07 prot_P22392 [extracellular] + pmet_HMR_7881 [nucleus] => ATP [nucleus] + dIDP [nucleus]
   Genes: NME2

363. (arm)
   ADP + dTTP => pmet_HMR_7886  (mitochondria)
   Genes: NME1-NME2 or NME3 or NME4 or NME7 or AK9 or NME6 or NME1 or NME2

364. (No1)
   1.9841e-07 prot_Q13232 [extracellular] + pmet_HMR_7886 [mitochondria] => ATP [mitochondria] + dTDP [mitochondria]
   Genes: NME3

365. (reversible) (arm)
   ATP + dTDP => pmet_HMR_7886_REV  (mitochondria)
   Genes: NME1-NME2 or NME3 or NME4 or NME7 or AK9 or NME6 or NME1 or NME2

366. (reversible) (No1)
   2.0886e-05 prot_Q13232 [extracellular] + pmet_HMR_7886_REV [mitochondria] => ADP [mitochondria] + dTTP [mitochondria]
   Genes: NME3

367. (reversible) (No2)
   2.0886e-05 prot_O00746 [extracellular] + pmet_HMR_7886_REV [mitochondria] => ADP [mitochondria] + dTTP [mitochondria]
   Genes: NME4

368. (reversible) (No3)
   2.0886e-05 prot_Q9Y5B8 [extracellular] + pmet_HMR_7886_REV [mitochondria] => ADP [mitochondria] + dTTP [mitochondria]
   Genes: NME7

369. (reversible) (No4)
   2.0886e-05 prot_Q5TCS8 [extracellular] + pmet_HMR_7886_REV [mitochondria] => ADP [mitochondria] + dTTP [mitochondria]
   Genes: AK9

370. (reversible) (No5)
   2.0886e-05 prot_O75414 [extracellular] + pmet_HMR_7886_REV [mitochondria] => ADP [mitochondria] + dTTP [mitochondria]
   Genes: NME6

371. (reversible) (No6)
   2.0886e-05 prot_P15531 [extracellular] + pmet_HMR_7886_REV [mitochondria] => ADP [mitochondria] + dTTP [mitochondria]
   Genes: NME1

372. (reversible) (No7)
   2.0886e-05 prot_P22392 [extracellular] + pmet_HMR_7886_REV [mitochondria] => ADP [mitochondria] + dTTP [mitochondria]
   Genes: NME2

373. (No2)
   1.9841e-07 prot_O00746 [extracellular] + pmet_HMR_7886 [mitochondria] => ATP [mitochondria] + dTDP [mitochondria]
   Genes: NME4

374. (No3)
   1.9841e-07 prot_Q9Y5B8 [extracellular] + pmet_HMR_7886 [mitochondria] => ATP [mitochondria] + dTDP [mitochondria]
   Genes: NME7

375. (No4)
   5.5556e-07 prot_Q5TCS8 [extracellular] + pmet_HMR_7886 [mitochondria] => ATP [mitochondria] + dTDP [mitochondria]
   Genes: AK9

376. (No5)
   1.9841e-07 prot_O75414 [extracellular] + pmet_HMR_7886 [mitochondria] => ATP [mitochondria] + dTDP [mitochondria]
   Genes: NME6

377. (No6)
   1.9841e-07 prot_P15531 [extracellular] + pmet_HMR_7886 [mitochondria] => ATP [mitochondria] + dTDP [mitochondria]
   Genes: NME1

378. (No7)
   1.9841e-07 prot_P22392 [extracellular] + pmet_HMR_7886 [mitochondria] => ATP [mitochondria] + dTDP [mitochondria]
   Genes: NME2

379. (arm)
   ADP + dTTP => pmet_HMR_7887  (nucleus)
   Genes: NME1-NME2 or NME1 or NME2

380. (No1)
   1.9841e-07 prot_P15531 [extracellular] + pmet_HMR_7887 [nucleus] => ATP [nucleus] + dTDP [nucleus]
   Genes: NME1

381. (reversible) (arm)
   ATP + dTDP => pmet_HMR_7887_REV  (nucleus)
   Genes: NME1-NME2 or NME1 or NME2

382. (reversible) (No1)
   2.0886e-05 prot_P15531 [extracellular] + pmet_HMR_7887_REV [nucleus] => ADP [nucleus] + dTTP [nucleus]
   Genes: NME1

383. (reversible) (No2)
   2.0886e-05 prot_P22392 [extracellular] + pmet_HMR_7887_REV [nucleus] => ADP [nucleus] + dTTP [nucleus]
   Genes: NME2

384. (No2)
   1.9841e-07 prot_P22392 [extracellular] + pmet_HMR_7887 [nucleus] => ATP [nucleus] + dTDP [nucleus]
   Genes: NME2

385. (arm)
   ADP + dUTP => pmet_HMR_7889  (nucleus)
   Genes: NME1-NME2 or NME1 or NME2

386. (No1)
   1.9841e-07 prot_P15531 [extracellular] + pmet_HMR_7889 [nucleus] => ATP [nucleus] + dUDP [nucleus]
   Genes: NME1

387. (reversible) (arm)
   ATP + dUDP => pmet_HMR_7889_REV  (nucleus)
   Genes: NME1-NME2 or NME1 or NME2

388. (reversible) (No1)
   1.0522e-06 prot_P15531 [extracellular] + pmet_HMR_7889_REV [nucleus] => ADP [nucleus] + dUTP [nucleus]
   Genes: NME1

389. (No1)
   dUTP [nucleus] + H2O [nucleus] + 3.0292e-05 prot_P33316 [extracellular] => dUMP [nucleus] + H+ [nucleus] + PPi [nucleus]
   Genes: DUT

390. (reversible) (No2)
   1.0522e-06 prot_P22392 [extracellular] + pmet_HMR_7889_REV [nucleus] => ADP [nucleus] + dUTP [nucleus]
   Genes: NME2

391. (No2)
   1.9841e-07 prot_P22392 [extracellular] + pmet_HMR_7889 [nucleus] => ATP [nucleus] + dUDP [nucleus]
   Genes: NME2

392. (arm)
   ADP + dCTP => pmet_HMR_7890  (mitochondria)
   Genes: NME1-NME2 or NME3 or NME4 or NME7 or AK9 or NME6 or NME1 or NME2

393. (No1)
   1.9841e-07 prot_Q13232 [extracellular] + pmet_HMR_7890 [mitochondria] => ATP [mitochondria] + dCDP [mitochondria]
   Genes: NME3

394. (reversible) (arm)
   ATP + dCDP => pmet_HMR_7890_REV  (mitochondria)
   Genes: NME1-NME2 or NME3 or NME4 or NME7 or AK9 or NME6 or NME1 or NME2

395. (reversible) (No1)
   1.0522e-06 prot_Q13232 [extracellular] + pmet_HMR_7890_REV [mitochondria] => ADP [mitochondria] + dCTP [mitochondria]
   Genes: NME3

396. (reversible) (No2)
   1.0522e-06 prot_O00746 [extracellular] + pmet_HMR_7890_REV [mitochondria] => ADP [mitochondria] + dCTP [mitochondria]
   Genes: NME4

397. (reversible) (No3)
   1.0522e-06 prot_Q9Y5B8 [extracellular] + pmet_HMR_7890_REV [mitochondria] => ADP [mitochondria] + dCTP [mitochondria]
   Genes: NME7

398. (reversible) (No4)
   1.0522e-06 prot_Q5TCS8 [extracellular] + pmet_HMR_7890_REV [mitochondria] => ADP [mitochondria] + dCTP [mitochondria]
   Genes: AK9

399. (reversible) (No5)
   1.0522e-06 prot_O75414 [extracellular] + pmet_HMR_7890_REV [mitochondria] => ADP [mitochondria] + dCTP [mitochondria]
   Genes: NME6

400. (reversible) (No6)
   1.0522e-06 prot_P15531 [extracellular] + pmet_HMR_7890_REV [mitochondria] => ADP [mitochondria] + dCTP [mitochondria]
   Genes: NME1

401. (reversible) (No7)
   1.0522e-06 prot_P22392 [extracellular] + pmet_HMR_7890_REV [mitochondria] => ADP [mitochondria] + dCTP [mitochondria]
   Genes: NME2

402. (No2)
   1.9841e-07 prot_O00746 [extracellular] + pmet_HMR_7890 [mitochondria] => ATP [mitochondria] + dCDP [mitochondria]
   Genes: NME4

403. (No3)
   1.9841e-07 prot_Q9Y5B8 [extracellular] + pmet_HMR_7890 [mitochondria] => ATP [mitochondria] + dCDP [mitochondria]
   Genes: NME7

404. (No4)
   5.5556e-07 prot_Q5TCS8 [extracellular] + pmet_HMR_7890 [mitochondria] => ATP [mitochondria] + dCDP [mitochondria]
   Genes: AK9

405. (No5)
   1.9841e-07 prot_O75414 [extracellular] + pmet_HMR_7890 [mitochondria] => ATP [mitochondria] + dCDP [mitochondria]
   Genes: NME6

406. (No6)
   1.9841e-07 prot_P15531 [extracellular] + pmet_HMR_7890 [mitochondria] => ATP [mitochondria] + dCDP [mitochondria]
   Genes: NME1

407. (No7)
   1.9841e-07 prot_P22392 [extracellular] + pmet_HMR_7890 [mitochondria] => ATP [mitochondria] + dCDP [mitochondria]
   Genes: NME2

408. (arm)
   ADP + ITP => pmet_HMR_7893  (nucleus)
   Genes: NME1-NME2 or NME1 or NME2

409. (No1)
   1.9841e-07 prot_P15531 [extracellular] + pmet_HMR_7893 [nucleus] => ATP [nucleus] + IDP [nucleus]
   Genes: NME1

410. (reversible) (arm)
   ATP + IDP => pmet_HMR_7893_REV  (nucleus)
   Genes: NME1-NME2 or NME1 or NME2

411. (reversible) (No1)
   1.0522e-06 prot_P15531 [extracellular] + pmet_HMR_7893_REV [nucleus] => ADP [nucleus] + ITP [nucleus]
   Genes: NME1

412. (reversible) (No2)
   1.0522e-06 prot_P22392 [extracellular] + pmet_HMR_7893_REV [nucleus] => ADP [nucleus] + ITP [nucleus]
   Genes: NME2

413. (No2)
   1.9841e-07 prot_P22392 [extracellular] + pmet_HMR_7893 [nucleus] => ATP [nucleus] + IDP [nucleus]
   Genes: NME2

414. (No1)
   ADP [mitochondria] + dCMP [mitochondria] + H+ [mitochondria] + 8.5208e-05 prot_P27707 [extracellular] => ATP [mitochondria] + deoxycytidine [mitochondria]
   Genes: DCK

415. (reversible) (No1)
   ATP [mitochondria] + deoxycytidine [mitochondria] + 0.00069444 prot_P27707 [extracellular] => ADP [mitochondria] + dCMP [mitochondria] + H+ [mitochondria]
   Genes: DCK

416. (No1)
   adenosine [cytosol] + Pi [cytosol] + 0.0001634 prot_P00491 [extracellular] => adenine [cytosol] + ribose-1-phosphate [cytosol]
   Genes: PNP

417. (reversible) (No1)
   adenine [cytosol] + ribose-1-phosphate [cytosol] + 2.5253e-06 prot_P00491 [extracellular] => adenosine [cytosol] + Pi [cytosol]
   Genes: PNP